KBase model GCF_001315015.1: Alternate Carbon Metabolism
Organism: Azospirillum brasilense
6 reactions and 8 genes.
The model file names no subsystems; reactions are grouped by the subsystem or pathway that their identifiers have in BiGG, VMH, KEGG or MetaCyc, so a group may be only a fragment of its pathway.

1. Lactose galactohydrolase (rxn00816_c0), EC 3.2.1.108, 3.2.1.23
   H2O + LACT ⇌ D-Glucose + Galactose  (cytosol)
   Genes: AMK58_RS23315 and AMK58_RS23570

2. Amylomaltase (maltohexaose) (rxn08129_c0), EC 2.4.1.25
   Maltose + Maltohexaose ⇌ D-Glucose + Maltoheptaose  (cytosol)
   Genes: AMK58_RS08870

3. Tricarballylate oxidase (rxn12500_c0)
   Ubiquinone-8 + tricarballylate ⇌ cis-Aconitate + Ubiquinol-8  (cytosol)
   Genes: AMK58_RS28510 and AMK58_RS28505

4. Glycolate oxidase (rxn08655_c0)
   Glycolate + Ubiquinone-8 ⇌ Glyoxalate + Ubiquinol-8  (cytosol)
   Genes: AMK58_RS04810 and AMK58_RS04815 and AMK58_RS04820

5. Glycolate oxidase (rxn08656_c0)
   Glycolate + Menaquinone 8 → Glyoxalate + Menaquinol 8  (cytosol)
   Genes: AMK58_RS04810 and AMK58_RS04815 and AMK58_RS04820

6. Glycolate oxidase (rxn08657_c0)
   Glycolate + 2-Demethylmenaquinone 8 → Glyoxalate + 2-Demethylmenaquinol 8  (cytosol)
   Genes: AMK58_RS04810 and AMK58_RS04820 and AMK58_RS04815